Porphyrin and chlorophyll metabolism in an organism or community that the file does not name
Subsystem of model_acaldus2 (ruirnunes/MicrobialCommunity), a genome-scale metabolic model of an organism or community that the file does not name. It holds 12 reactions and 11 genes.

- Oxygen + 4 Fe2+ + 4 H+ => 4 Fe3+ + 2 H2O in the cytoplasmic. Oxygen + 4 Fe2+ + 4 H+ => 4 Fe3+ + 2 H2O (EC 1.16.3.1), encoded by Atc_0934.
- 3 Oxygen + Protoporphyrinogen IX => Protoporphyrin + 3 Hydrogen peroxide in the cytoplasmic. Protoporphyrinogen IX + 3 Oxygen => Protoporphyrin + 3 Hydrogen peroxide (EC 1.3.3.4), encoded by Atc_1962.
- Fe2+ + Protoporphyrin <=> Heme + 2 H+ in the cytoplasmic. Protoporphyrin + Fe2+ <=> Heme + 2 H+ (EC 4.99.1.1), encoded by Atc_2855.
- (S)-4-Amino-5-oxopentanoate => 5-Aminolevulinate in the cytoplasmic. (S)-4-Amino-5-oxopentanoate => 5-Aminolevulinate (EC 2.6.1.43), no gene assigned.
- 2 5-Aminolevulinate => 2 H2O + Porphobilinogen in the cytoplasmic. 2 5-Aminolevulinate => Porphobilinogen + 2 H2O (EC 4.2.1.24), encoded by Atc_2809.
- H2O + 4 Porphobilinogen => 4 Ammonia + Hydroxymethylbilane in the cytoplasmic. 4 Porphobilinogen + H2O => Hydroxymethylbilane + 4 Ammonia (EC 2.5.1.61), encoded by Atc_2807.
- Hydroxymethylbilane => Uroporphyrinogen III + H2O in the cytoplasmic. Hydroxymethylbilane => Uroporphyrinogen III + H2O (EC 2.4.1.206), no gene assigned.
- Uroporphyrinogen III => Coproporphyrinogen III + 4 CO2 in the cytoplasmic. Uroporphyrinogen III => Coproporphyrinogen III + 4 CO2 (EC 4.1.1.37), encoded by Atc_1782.
- Oxygen + Coproporphyrinogen III => 2 CO2 + 2 H2O + Protoporphyrinogen IX in the cytoplasmic. Coproporphyrinogen III + Oxygen => Protoporphyrinogen IX + 2 CO2 + 2 H2O (EC 1.3.3.3), encoded by Atc_0689.
- Coproporphyrinogen III + 2 S-Adenosyl-L-methionine => 2 L-Methionine + 2 5'-Deoxyadenosine + 2 CO2 + Protoporphyrinogen IX in the cytoplasmic. Coproporphyrinogen III + 2 S-Adenosyl-L-methionine => Protoporphyrinogen IX + 2 CO2 + 2 L-Methionine + 2 5'-Deoxyadenosine (EC 1.3.98.3), encoded by Atc_2770.
- ATP + tRNA(Glu) + L-Glutamate => Diphosphate + L-Glutamyl-tRNA(Glu) + AMP in the cytoplasmic. tRNA(Glu) + L-Glutamate + ATP => L-Glutamyl-tRNA(Glu) + Diphosphate + AMP (EC 6.1.1.17, 6.1.1.24), encoded by Atc_2443 or Atc_1428.
- NADPH + L-Glutamyl-tRNA(Glu) + H+ => NADP+ + (S)-4-Amino-5-oxopentanoate + tRNA(Glu) in the cytoplasmic. L-Glutamyl-tRNA(Glu) + NADPH + H+ => (S)-4-Amino-5-oxopentanoate + tRNA(Glu) + NADP+ (EC 1.2.1.70), encoded by Atc_0464.